One subsystem of 1629719.0 (lanl/friendlyNets), a genome-scale metabolic model of Clostridiaceae bacterium BRH_c20a: 9 reactions and 4 genes.
The model file names no subsystems; reactions are grouped by the subsystem or pathway that their identifiers have in BiGG, VMH, KEGG or MetaCyc, so a group may be only a fragment of its pathway.

reaction | equation | compartment | EC | gene rule | PMID
Octanoyl-CoA:oxygen 2-oxidoreductase | Octanoyl-CoA + FAD + H+ <-> (2E)-Octenoyl-CoA + FADH2 | cytosol | 1.3.3.6, 1.3.99.-, 1.3.99.13 | KJS20163.1 | -
(S)-3-Hydroxybutanoyl-CoA:NAD+ oxidoreductase | NAD + (S)-3-Hydroxybutyryl-CoA <-> NADH + H+ + Acetoacetyl-CoA | cytosol | 1.1.1.211, 1.1.1.35 | KJS20164.1 | -
Acetyl-CoA:acetyl-CoA C-acetyltransferase | 2 Acetyl-CoA <-> CoA + Acetoacetyl-CoA | cytosol | 2.3.1.9 | KJS22913.1 or KJS19563.1 or KJS22913.1 or KJS19563.1 | -
Lauroyl-CoA:(acceptor) 2,3-oxidoreductase | Lauroyl-CoA + FAD + H+ <-> (2E)-Dodecenoyl-CoA + FADH2 | cytosol | 1.3.3.6, 1.3.99.-, 1.3.99.13 | KJS20163.1 | -
Decanoyl-CoA:(acceptor) 2,3-oxidoreductase | Decanoyl-CoA + FAD + H+ <-> FADH2 + (2E)-Decenoyl-CoA | cytosol | 1.3.3.6, 1.3.99.-, 1.3.99.13 | KJS20163.1 | -
Palmitoyl-CoA:oxygen 2-oxidoreductase | Palmitoyl-CoA + FAD + H+ <-> FADH2 + (2E)-Hexadecenoyl-CoA | cytosol | 1.3.3.6, 1.3.8.9, 1.3.99.- | KJS20163.1 | -
Hexanoyl-CoA:(acceptor) 2,3-oxidoreductase | FAD + H+ + Hexanoyl-CoA <-> (2E)-Hexenoyl-CoA + FADH2 | cytosol | 1.3.3.6, 1.3.8.1, 1.3.99.- | KJS20163.1 | -
(S)-3-Hydroxybutanoyl-CoA hydro-lyase | (S)-3-Hydroxybutyryl-CoA <-> H2O + Crotonyl-CoA | cytosol | 4.2.1.-, 4.2.1.17, 4.2.1.55 | KJS20164.1 | -
Butanoyl-CoA:oxygen 2-oxidoreductase | Crotonyl-CoA + FADH2 -> FAD + H+ + Butyryl-CoA | cytosol | 1.3.3.6, 1.3.8.1, 1.3.99.- | KJS20163.1 | -

Subsystem: Fatty Acid Degradation